Oxidative Phosphorylation in Acidimicrobium ferrooxidans DSM 10331
Subsystem of KBase model GCF_000023265.1, a genome-scale metabolic model of Acidimicrobium ferrooxidans DSM 10331. It holds 9 reactions and 17 genes.
The model file names no subsystems; reactions are grouped by the subsystem or pathway that their identifiers have in BiGG, VMH, KEGG or MetaCyc, so a group may be only a fragment of its pathway.

1. hydrogenase (ubiquinone-8: 2 protons) (rxn10118_c0), EC 1.18.99.1
   2 H+ [cytosol] + H2 [cytosol] + Ubiquinone-8 [cytosol] -> 2 H+ [extracellular space] + Ubiquinol-8 [cytosol]
   Genes: AFER_RS02680

2. succinate dehyrdogenase (rxn10126_c0)
   FADH2 + Ubiquinone-8 -> FAD + H+ + Ubiquinol-8  (cytosol)
   Genes: (AFER_RS01615 and AFER_RS01610) or AFER_RS00960 or AFER_RS00955

3. quinone reductase (rxn08976_c0), EC 1.6.5.2, 1.6.5.3
   NADH + H+ + 2-Demethylmenaquinone 8 -> NAD + 2-Demethylmenaquinol 8  (cytosol)
   Genes: AFER_RS07995 and AFER_RS05015 and AFER_RS07245

4. NAD(P) transhydrogenase (rxn10125_c0), EC 1.6.1.1
   NADH [cytosol] + NADP [cytosol] + 2 H+ [extracellular space] <-> NAD [cytosol] + NADPH [cytosol] + 2 H+ [cytosol]
   Genes: AFER_RS10250 and AFER_RS10240 and AFER_RS10245

5. lactate oxidation (rxn08792_c0), EC 1.1.2.3
   L-Lactate + Ubiquinone-8 -> Pyruvate + Ubiquinol-8  (cytosol)
   Genes: AFER_RS05335

6. NADH dehydrogenase (menaquinone-8 & 0 protons) (rxn08971_c0), EC 1.6.5.3
   NADH + H+ + Menaquinone 8 -> NAD + Menaquinol 8  (cytosol)
   Genes: AFER_RS07995 and AFER_RS05015 and AFER_RS07245

7. cytochrome oxidase bd (menaquinol-8: 2 protons) (rxn10806_c0)
   0.5 O2 [cytosol] + 2 H+ [cytosol] + Menaquinol 8 [cytosol] -> H2O [cytosol] + 2 H+ [extracellular space] + Menaquinone 8 [cytosol]
   Genes: AFER_RS09425 or AFER_RS02680 or AFER_RS09430 or AFER_RS02675 or AFER_RS00960

8. glycerol-3-phosphate dehydrogenase (menaquinone-8) (rxn08557_c0), EC 1.1.99.5
   Glycerol-3-phosphate + Menaquinone 8 -> Glycerone-phosphate + Menaquinol 8  (cytosol)
   Genes: AFER_RS04540 and AFER_RS04545

9. L-Lactate dehydrogenase (menaquinone) (rxn08793_c0), EC 1.1.2.3
   L-Lactate + Menaquinone 8 -> Pyruvate + Menaquinol 8  (cytosol)
   Genes: AFER_RS05335

Genes: AFER_RS02680, AFER_RS01615, AFER_RS01610, AFER_RS00960, AFER_RS00955, AFER_RS07995, AFER_RS05015, AFER_RS07245, AFER_RS10250, AFER_RS10240, AFER_RS10245, AFER_RS05335, AFER_RS04540, AFER_RS04545, AFER_RS09425, AFER_RS09430, AFER_RS02675